One subsystem of AGORA2 Streptococcus pneumoniae GA40563, a genome-scale metabolic model of Streptococcus pneumoniae GA40563, version 2.01: 3 reactions and 1 gene.

- H2O + 1D-myo-inositol 1-phosphate(2-) => myo-inositol + phosphate in the cytosol. Myo-Inositol 1-Phosphatase (EC 3.1.3.25), encoded by CN30_RS10170.
- H2O + 1D-myo-inositol 3-phosphate(2-) => myo-inositol + phosphate in the cytosol. Myo-Inositol 3-Phosphatase (EC 3.1.3.25), encoded by CN30_RS10170.
- H2O + 1D-myo-inositol 4-phosphate(2-) => myo-inositol + phosphate in the cytosol. Myo-Inositol 4-Phosphatase (EC 3.1.3.25), encoded by CN30_RS10170.

Subsystem: Inositol phosphate metabolism